A KEGG organism pathway
Organism: Geobacillus sp. GHH01 (Prokaryotes > Bacteria > Bacilli > Geobacillus)
Genes are placed on KEGG's reference pathway by orthology. The organism may not use every step.

Reactions
* L-Formylkynurenine => L-Kynurenine. L-Formylkynurenine + H2O <=> Formate + L-Kynurenine (R01959, EC 3.5.1.9). Catalysed by arylformamidase: GHH_c24220.
* 2-Amino-3-carboxymuconate semialdehyde => 2-Aminomuconate semialdehyde. 2-Amino-3-carboxymuconate semialdehyde <=> 2-Aminomuconate semialdehyde + CO2 (R04323, EC 4.1.1.45). Catalysed by aminocarboxymuconate-semialdehyde decarboxylase: GHH_c14790.
* 2-Aminomuconate semialdehyde => 2-Aminomuconate. 2-Aminomuconate semialdehyde + NAD+ + H2O <=> 2-Aminomuconate + H+ + NADH (R03889, EC 1.2.1.32). Catalysed by aminomuconate-semialdehyde/2-hydroxymuconate-6-semialdehyde dehydrogenase: dmpC (GHH_c14810).
* 3-Hydroxyanthranilate => Cinnavalininate. 2 3-Hydroxyanthranilate + 4 Oxygen <=> Cinnavalininate + 2 Superoxide + 2 Hydrogen peroxide + 2 H+ (R02670, EC 1.11.1.21). Catalysed by catalase-peroxidase: katG1 (GHH_c17090), katG2 (GHH_c17400).
* Indole-3-acetaldehyde => Indole-3-acetate. Indole-3-acetaldehyde + NAD+ + H2O <=> Indole-3-acetate + NADH + H+ (R02678, EC 1.2.1.3). Catalysed by aldehyde dehydrogenase (NAD+): aldY (GHH_c14930), gbsA2 (GHH_c20800).
* L-Tryptophan => Indolepyruvate. L-Tryptophan + H2O + Oxygen <=> Indolepyruvate + Ammonia + Hydrogen peroxide (R00677, EC 1.4.3.2). Catalysed by L-amino-acid oxidase: yobN (GHH_c03180).
* Formylanthranilate => Anthranilate. Formylanthranilate + H2O <=> Formate + Anthranilate (R00988, EC 3.5.1.9). Catalysed by arylformamidase: GHH_c24220.
* 2-Oxoadipate => Glutaryl-CoA. 2-Oxoadipate + CoA + NAD+ <=> Glutaryl-CoA + CO2 + NADH + H+ (R01933, EC 1.2.1.-). Catalysed by dihydrolipoyl dehydrogenase: pdhD (GHH_c10000), lpdV (GHH_c24520); 2-oxoglutarate dehydrogenase E2 component (dihydrolipoamide succinyltransferase): odhB (GHH_c09650).
* Crotonoyl-CoA => (S)-3-Hydroxybutanoyl-CoA. (S)-3-Hydroxybutanoyl-CoA <=> Crotonoyl-CoA + H2O (R03026, EC 4.2.1.17). Catalysed by enoyl-CoA hydratase: GHH_c20820.
* Acetoacetyl-CoA => Acetyl-CoA. 2 Acetyl-CoA <=> CoA + Acetoacetyl-CoA (R00238, EC 2.3.1.9). Catalysed by acetyl-CoA C-acetyltransferase: thlA2 (GHH_c16740), thlA3 (GHH_c20420), mmgA (GHH_c34920).
* 5-Hydroxy-N-formylkynurenine => 5-Hydroxykynurenine. 5-Hydroxy-N-formylkynurenine + H2O <=> 5-Hydroxykynurenine + Formate (R04911, EC 3.5.1.9). Catalysed by arylformamidase: GHH_c24220.
* 5-Hydroxyindoleacetaldehyde => 5-Hydroxyindoleacetate. 5-Hydroxyindoleacetaldehyde + NAD+ + H2O <=> 5-Hydroxyindoleacetate + H+ + NADH (R04903, EC 1.2.1.3). Catalysed by aldehyde dehydrogenase (NAD+): aldY, gbsA2.

Name of this pathway: Tryptophan metabolism - Geobacillus sp. GHH01
KEGG pathway ggh00380
Class: Metabolism > Amino acid metabolism
